AGORA2 Escherichia coli DEC15C: Fatty acid biosynthesis
Organism: Escherichia coli DEC15C
3 reactions and 2 genes.

- 3-Hydroxy-OPC4-CoA + Nicotinamide adenine dinucleotide <-> 3-Oxo-OPC4-CoA + proton + Nicotinamide adenine dinucleotide - reduced in the cytosol. 3-Hydroxy-OPC4-CoA :NAD+ Oxidoreductase, encoded by BE64_RS11500 or BE64_RS03795.
- 3-Hydroxy-OPC6-CoA + Nicotinamide adenine dinucleotide <-> 3-Oxo-OPC6-CoA + proton + Nicotinamide adenine dinucleotide - reduced in the cytosol. 3-Hydroxy-OPC6-CoA:NAD+ Oxidoreductase, encoded by BE64_RS03795 or BE64_RS11500.
- 3-Hydroxy-OPC8-CoA + Nicotinamide adenine dinucleotide <-> 3-Oxo-OPC8-CoA + proton + Nicotinamide adenine dinucleotide - reduced in the cytosol. 3-Hydroxy-OPC8-CoA:NAD+ Oxidoreductase, encoded by BE64_RS03795 or BE64_RS11500.